74426.49 (emmamglass/ProbioticsAndWomensHealth): Histidine metabolism
Organism: Collinsella aerofaciens
12 reactions and 14 genes.
The model file names no subsystems; reactions are grouped by the subsystem or pathway that their identifiers have in BiGG, VMH, KEGG or MetaCyc, so a group may be only a fragment of its pathway.
Gene identifiers with a prefix, such as caer:CSV91_00490, appear to be sequence matches in KEGG and can belong to other species.

reaction | equation | compartment | EC | gene rule | PMID
rxn32516_c: Imidazole acetaldehyde:NAD+ oxidoreductase | Imidazole acetaldehyde + H2O + NAD <-> 4-Imidazoleacetate + NADH + 2 H+ | cytosol | 1.2.1.3 | caer:CSV91_00490 | -
rxn19213_c: Phosphoribosyladenosine Triphosphate:Pyrophosphate Phosphoribosyltransferase | ATP + PRPP -> PPi + H+ + Phosphoribosyl-ATP | cytosol | 2.4.2.17 | caer:CSV91_06660 | -
rxn19898_c: Phosphoribosyl-Atp Pyrophosphatase | Phosphoribosyl-ATP + H2O -> Phosphoribosyl-AMP + PPi + 2 H+ | cytosol | 3.6.1.31 | caer:CSV91_06615 | -
rxn30697_c: 1-(5-phospho-D-ribosyl)-AMP 1,6-hydrolase | H2O + Phosphoribosyl-AMP <-> phosphoribosylformiminoaicar-phosphate | cytosol | 3.5.4.19 | caer:CSV91_06625 | -
rxn20608_c: 1-(5-Phosphoribosyl)-5-[(5-Phosphoribosylamino)Methylideneamino]Imidazole-4-Carboxamide Ketol-Isomerase | phosphoribosylformiminoaicar-phosphate <-> phosphoribulosylformimino-AICAR-phosphate | cytosol | 5.3.1.16 | caer:CSV91_06635 | -
rxn19830_c: GLUTAMIDOTRANS-RXN | phosphoribulosylformimino-AICAR-phosphate + L-Glutamine -> D-erythro-imidazol-glycerol-phosphate + AICAR + L-Glutamate + H+ | cytosol | 2.4.2.-, 4.1.3.-, 4.3.2.10 | caer:CSV91_06630 or caer:CSV91_06640 | -
rxn01641_c: 5-Formiminotetrahydrofolate:L-glutamate N-formiminotransferase | 5-Formiminotetrahydrofolate + L-Glutamate <-> N-Formimino-L-glutamate + Tetrahydrofolate | cytosol | 2.1.2.5 | ttz:FHG85_05330 | -
rxn38148_c: 5-Amino-2-oxopentanoate:2-oxoglutarate aminotransferase | L-Glutamate + imidazole acetol-phosphate <-> 2-Oxoglutarate + L-histidinol-phosphate | cytosol | 2.6.1.9 | caer:CSV91_06650 | -
rxn30698_c: HISTIDPHOS-RXN | L-histidinol-phosphate + H2O -> L-Histidinol + Phosphate | cytosol | 3.1.3.15 | plut:EI981_05815 or caer:CSV91_06610 | -
rxn19896_c: Histidinol dehydrogenase | NAD + L-Histidinol <-> NADH + H+ + L-Histidinal | cytosol | 1.1.1.23 | caer:CSV91_06655 or tpi:TREPR_3204 | -
rxn19892_c: Histidinal dehydrogenase | L-Histidinal + H2O + NAD <-> L-Histidine + NADH + 2 H+ | cytosol | 1.1.1.23 | caer:CSV91_06655 or tpi:TREPR_3204 | -
rxn30708_c: D-erythro-1-(Imidazol-4-yl)glycerol 3-phosphate hydro-lyase | D-erythro-imidazol-glycerol-phosphate -> imidazole acetol-phosphate + H2O | cytosol | 4.2.1.19 | caer:CSV91_06645 | -

Genes: ttz:FHG85_05330, caer:CSV91_06630, caer:CSV91_06640, caer:CSV91_06615, caer:CSV91_06645, plut:EI981_05815, caer:CSV91_06610, caer:CSV91_06655, tpi:TREPR_3204, caer:CSV91_00490, caer:CSV91_06650, caer:CSV91_06660, caer:CSV91_06625, caer:CSV91_06635